1292.160 (emmamglass/Bacterial_Pathogens_GENRE_Database): Galactose metabolism
Organism: Staphylococcus warneri
13 reactions and 19 genes.
The model file names no subsystems; reactions are grouped by the subsystem or pathway that their identifiers have in BiGG, VMH, KEGG or MetaCyc, so a group may be only a fragment of its pathway.
The model names genes by KEGG entries, such as llr:llh_3030. These are probably homologs, not this organism's own genes.

1. 4-epimerase (rxn38829_c), EC 5.1.3.2
   UDP-glucose ⇌ UDP-galactose  (cytosol)
   Genes: llr:llh_3030 or swa:A284_11035 or sga:GALLO_1195 or puv:PUV_23990 or bmx:BMS_3154 or nin:NADRNF5_2114

2. Protein-N(pai)-phosphohistidine:sugar N(pai)-phosphotransferase (rxn15459_c), EC 2.7.1.69
   beta-Lactose + Protein N-pros-phosphohistidine ⇌ Lactose-6-phosphate + Protein histidine  (cytosol)
   Genes: swa:A284_03525 or sdo:SD1155_00680

3. Lactose 6-phosphate 6-phosphogalactohydrolase (rxn02332_c), EC 3.2.1.85
   H2O + Lactose-6-phosphate ⇌ 6-Phospho-D-galactose + beta-D-Glucose  (cytosol)
   Genes: sdo:SD1155_00675

4. D-Galactose 6-phosphate ketol-isomerase (rxn02318_c), EC 5.3.1.26
   6-Phospho-D-galactose ⇌ D-Tagatose 6-phosphate  (cytosol)
   Genes: swa:A284_03505 or sdo:SD1155_00700

5. ATP:D-tagatose-6-phosphate 1-phosphotransferase (rxn33087_c), EC 2.7.1.11, 2.7.1.144, 2.7.1.56
   ATP + D-Tagatose 6-phosphate ⇌ ADP + H+ + D-Tagatose 1,6-biphosphate  (cytosol)
   Genes: sdo:SD1155_00695 or sdo:SD1155_10505

6. D-Tagatose 1,6-Bisphosphate D-Glyceraldehyde-3-Phosphate-Lyase (Glycerone-Phosphate-Forming) (rxn00787_c), EC 4.1.2.40
   D-Tagatose 1,6-biphosphate ⇌ Glycerone-phosphate + Glyceraldehyde3-phosphate  (cytosol)
   Genes: sus:Acid_1436 or sdo:SD1155_00690

7. CTP:D-Tagatose 6-phosphate 1-phosphotransferase (rxn32803_c), EC 2.7.1.11
   CTP + D-Tagatose 6-phosphate ⇌ H+ + CDP + D-Tagatose 1,6-biphosphate  (cytosol)
   Genes: sdo:SD1155_10505

8. ITP:D-Tagatose 6-phosphate 1-phosphotransferase (rxn32571_c), EC 2.7.1.11
   ITP + D-Tagatose 6-phosphate ⇌ H+ + IDP + D-Tagatose 1,6-biphosphate  (cytosol)
   Genes: sdo:SD1155_10505

9. UTP:D-Tagatose 6-phosphate 1-phosphotransferase (rxn32492_c), EC 2.7.1.11
   UTP + D-Tagatose 6-phosphate ⇌ UDP + H+ + D-Tagatose 1,6-biphosphate  (cytosol)
   Genes: sdo:SD1155_10505

10. Sucrose Alpha-Glucohydrolase (rxn33488_c), EC 3.2.1.10, 3.2.1.20, 3.2.1.26
   H2O + Sucrose ⇌ D-Fructose + ALPHA-D-GLUCOSE  (cytosol)
   Genes: swa:A284_06180 or swa:A284_04240 or dco:SAMEA4475696_1400

11. Stachyose Fructohydrolase (rxn33560_c), EC 3.2.1.26
   Stachyose + H2O ⇌ Manninotriose + D-Fructose  (cytosol)
   Genes: swa:A284_04240

12. Raffinose Fructohydrolase (rxn31954_c), EC 3.2.1.26
   Melitose + H2O ⇌ Melibiose + D-Fructose  (cytosol)
   Genes: swa:A284_04240

13. Galactan Galactohydrolase (rxn07043_c), EC 3.2.1.145, 3.2.1.23
   H2O → beta D-Galactose  (cytosol)
   Genes: bsca:BBSC_0689

Genes: llr:llh_3030, swa:A284_11035, sga:GALLO_1195, puv:PUV_23990, bmx:BMS_3154, nin:NADRNF5_2114, swa:A284_03525, sdo:SD1155_00680, sus:Acid_1436, sdo:SD1155_00690, swa:A284_06180, swa:A284_04240, dco:SAMEA4475696_1400, sdo:SD1155_00675, bsca:BBSC_0689, swa:A284_03505, sdo:SD1155_00700, sdo:SD1155_00695, sdo:SD1155_10505